One subsystem of Pseudomonas_E_iridis_S35_bc30_testmultiplegenomes (TheMEMOLab/SalmonMicrobialGenomeAtlas_SMGA), a genome-scale metabolic model of an organism or community that the file does not name: 15 reactions and 30 genes.

- L-Arogenate + H+ => CO2 + H2O + L-phenylalanine in the cytosol. L-Arogenate hydro-lyase (EC 4.2.1.51, 4.2.1.91), encoded by Pseudomonas_E_iridis_S35_bc30__testmultiplegenomes.RAST.CDS.1777.
- O2 + L-phenylalanine + 5,6,7,8-tetrahydrobiopterin => 6,7-dihydrobiopterin + H2O + L-tyrosine in the cytosol. L-Phenylalanine,tetrahydrobiopterin:oxygen oxidoreductase, encoded by Pseudomonas_E_iridis_S35_bc30__testmultiplegenomes.RAST.CDS.4000.
- 2-Oxoglutarate + L-phenylalanine <=> L-glutamate + keto-phenylpyruvate in the cytosol. Phenylalanine Transaminase (EC 2.6.1.1, 2.6.1.5, 2.6.1.57), encoded by Pseudomonas_E_iridis_S35_bc30__testmultiplegenomes.RAST.CDS.3568 or (Pseudomonas_E_iridis_S35_bc30__testmultiplegenomes.RAST.CDS.3568 or Pseudomonas_E_iridis_S35_bc30__testmultiplegenomes.RAST.CDS.4002) or (Pseudomonas_E_iridis_S35_bc30__testmultiplegenomes.RAST.CDS.4630 and Pseudomonas_E_iridis_S35_bc30__testmultiplegenomes.RAST.CDS.1472) or (Pseudomonas_E_iridis_S35_bc30__testmultiplegenomes.RAST.CDS.4002 or Pseudomonas_E_iridis_S35_bc30__testmultiplegenomes.RAST.CDS.3693 or Pseudomonas_E_iridis_S35_bc30__testmultiplegenomes.RAST.CDS.2279 or Pseudomonas_E_iridis_S35_bc30__testmultiplegenomes.RAST.CDS.5575 or Pseudomonas_E_iridis_S35_bc30__testmultiplegenomes.RAST.CDS.2015 or Pseudomonas_E_iridis_S35_bc30__testmultiplegenomes.RAST.CDS.5574 or Pseudomonas_E_iridis_S35_bc30__testmultiplegenomes.RAST.CDS.2442 or Pseudomonas_E_iridis_S35_bc30__testmultiplegenomes.RAST.CDS.5645).
- O2 + keto-phenylpyruvate => 2-Hydroxyphenylacetate + CO2 in the cytosol. Phenylpyruvate:Oxygen Oxidoreductase (Hydroxylating, Decarboxylating) (EC 1.13.11.27), encoded by Pseudomonas_E_iridis_S35_bc30__testmultiplegenomes.RAST.CDS.2434 or Pseudomonas_E_iridis_S35_bc30__testmultiplegenomes.RAST.CDS.577.
- O2 + L-phenylalanine + 5,6,7,8-tetrahydrobiopterin => 4a-hydroxytetrahydrobiopterin + L-tyrosine in the cytosol. L-Phenylalanine, Tetrahydrobiopterin:Oxygen Oxidoreductase (4-Hydroxylating), encoded by Pseudomonas_E_iridis_S35_bc30__testmultiplegenomes.RAST.CDS.4000.
- D-Erythrose 4-phosphate + H2O + Phosphoenolpyruvate => 2-Dehydro-3-deoxy-D-arabino-heptonate 7-phosphate + phosphate in the cytosol. 3-deoxy-D-arabino-heptulosonate 7-phosphate synthetase (EC 2.5.1.54), encoded by Pseudomonas_E_iridis_S35_bc30__testmultiplegenomes.RAST.CDS.1548 and (Pseudomonas_E_iridis_S35_bc30__testmultiplegenomes.RAST.CDS.1530 or Pseudomonas_E_iridis_S35_bc30__testmultiplegenomes.RAST.CDS.2392).
- 2-Dehydro-3-deoxy-D-arabino-heptonate 7-phosphate => 3-Dehydroquinate + phosphate in the cytosol. 3-dehydroquinate synthase (EC 4.2.3.4), encoded by Pseudomonas_E_iridis_S35_bc30__testmultiplegenomes.RAST.CDS.5111.
- 3-Dehydroquinate => 3-Dehydroshikimate + H2O in the cytosol. 3-dehydroquinate dehydratase, irreversible (EC 4.2.1.10), encoded by Pseudomonas_E_iridis_S35_bc30__testmultiplegenomes.RAST.CDS.4873 or Pseudomonas_E_iridis_S35_bc30__testmultiplegenomes.RAST.CDS.580.
- 3-Dehydroshikimate + H+ + NADPH <=> NADP+ + Shikimate in the cytosol. shikimate dehydrogenase (EC 1.1.1.25, 1.1.1.282), encoded by Pseudomonas_E_iridis_S35_bc30__testmultiplegenomes.RAST.CDS.5481 or Pseudomonas_E_iridis_S35_bc30__testmultiplegenomes.RAST.CDS.1859 or Pseudomonas_E_iridis_S35_bc30__testmultiplegenomes.RAST.CDS.579.
- ATP + Shikimate => ADP + H+ + Shikimate 5-phosphate in the cytosol. shikimate kinase (EC 2.7.1.71), encoded by Pseudomonas_E_iridis_S35_bc30__testmultiplegenomes.RAST.CDS.5112.
- Phosphoenolpyruvate + Shikimate 5-phosphate <=> 5-O-(1-Carboxyvinyl)-3-phosphoshikimate + phosphate in the cytosol. 3-phosphoshikimate 1-carboxyvinyltransferase (EC 2.5.1.19), encoded by Pseudomonas_E_iridis_S35_bc30__testmultiplegenomes.RAST.CDS.1473 or Pseudomonas_E_iridis_S35_bc30__testmultiplegenomes.RAST.CDS.1473.
- 5-O-(1-Carboxyvinyl)-3-phosphoshikimate => chorismate + phosphate in the cytosol. chorismate synthase (EC 4.2.3.5), encoded by Pseudomonas_E_iridis_S35_bc30__testmultiplegenomes.RAST.CDS.3762.
- chorismate => Prephenate in the cytosol. chorismate mutase (EC 5.4.99.5), encoded by Pseudomonas_E_iridis_S35_bc30__testmultiplegenomes.RAST.CDS.1471 or (Pseudomonas_E_iridis_S35_bc30__testmultiplegenomes.RAST.CDS.1777 or Pseudomonas_E_iridis_S35_bc30__testmultiplegenomes.RAST.CDS.1471).
- H+ + Prephenate => CO2 + H2O + keto-phenylpyruvate in the cytosol. prephenate dehydratase (EC 4.2.1.51, 4.2.1.91), encoded by Pseudomonas_E_iridis_S35_bc30__testmultiplegenomes.RAST.CDS.1471 or (Pseudomonas_E_iridis_S35_bc30__testmultiplegenomes.RAST.CDS.1471 or Pseudomonas_E_iridis_S35_bc30__testmultiplegenomes.RAST.CDS.1777).
- Pyrroloquinoline-quinone + Quinate => 3-Dehydroquinate + Reduced pyrroloquinoline-quinone in the cytosol. Quinate:pyrroloquinoline-quinone 5-oxidoreductase (EC 1.1.5.8, 1.1.99.25), encoded by Pseudomonas_E_iridis_S35_bc30__testmultiplegenomes.RAST.CDS.2689 or Pseudomonas_E_iridis_S35_bc30__testmultiplegenomes.RAST.CDS.2688.

Subsystem: Phenylalanine metabolism